Biosynthesis of unsaturated fatty acids in Coxiella burnetii RSA 331
Subsystem of 360115.5 (emmamglass/PATHGENN), a genome-scale metabolic model of Coxiella burnetii RSA 331. It holds 3 reactions and 5 genes.
The model file names no subsystems; reactions are grouped by the subsystem or pathway that their identifiers have in BiGG, VMH, KEGG or MetaCyc, so a group may be only a fragment of its pathway.
Identifiers like cbs:COXBURSA331_A0690 are KEGG genes, often of other species, which seem to stand in for this genome's matching genes.

1. rxn07725, EC 4.2.1.-
   (6Z,9Z,12Z,15Z,18Z,21Z)-3-Hydroxytetracosahexa-6,9,12,15,18,21- enoyl-CoA <=> (2E,6Z,9Z,12Z,15Z,18Z,21Z)-Tetracosahepta-2,6,9,12,15,18,21-enoyl- CoA + H2O  (cytosol)
   Genes: cbs:COXBURSA331_A0690

2. rxn07741, EC 4.2.1.-
   (6Z,9Z,12Z,15Z,18Z)-3-Hydroxytetracosapenta-6,9,12,15,18-enoyl-CoA <=> (2E,6Z,9Z,12Z,15Z,18Z)-Tetracosahexa-2,6,9,12,15,18-enoyl-CoA + H2O  (cytosol)
   Genes: cbs:COXBURSA331_A0690

3. rxn07573, EC 1.1.1.-
   3-Oxostearoyl-CoA + NADPH + H+ <=> 3-Hydroxystearoyl-CoA + NADP  (cytosol)
   Genes: sfc:Spiaf_2282 or cbu:CBU_0495 or cbu:CBU_1514 or cbu:CBU_0702